Model Exported from COBRA Toolbox (emilpaulitz/PCM): MetaCyc:L-tyrosine degradation I
Organism: an organism or community that the file does not name
11 reactions and 6 genes.

- alpha-Ketoglutarate, 2-Oxoglutarate + H+, proton + L-Tyrosine + 0.00417876 prot_P0DI07 → Glutamate + 3-(4-Hydroxyphenyl)pyruvate in the chloroplast. L-tyrosine:2-oxoglutarate aminotransferase (EC 2.6.1.1, 2.6.1.9), encoded by At1g71920.
- Glutamate + 3-(4-Hydroxyphenyl)pyruvate + 0.0225682 prot_P0DI07 → alpha-Ketoglutarate, 2-Oxoglutarate + H+, proton + L-Tyrosine in the chloroplast. L-tyrosine:2-oxoglutarate aminotransferase (reversible) (EC 2.6.1.1, 2.6.1.9), encoded by At1g71920.
- alpha-Ketoglutarate, 2-Oxoglutarate + H+, proton + L-Tyrosine + 0.00456989 prot_Q9SIE1 → Glutamate + 3-(4-Hydroxyphenyl)pyruvate in the chloroplast. L-tyrosine:2-oxoglutarate aminotransferase (EC 2.6.1.1, 2.6.1.9), encoded by At2g22250.
- Glutamate + 3-(4-Hydroxyphenyl)pyruvate + 0.0246806 prot_Q9SIE1 → alpha-Ketoglutarate, 2-Oxoglutarate + H+, proton + L-Tyrosine in the chloroplast. L-tyrosine:2-oxoglutarate aminotransferase (reversible) (EC 2.6.1.1, 2.6.1.9), encoded by At2g22250.
- alpha-Ketoglutarate, 2-Oxoglutarate + H+, proton + L-Tyrosine + 0.00446514 prot_P46248 → Glutamate + 3-(4-Hydroxyphenyl)pyruvate in the chloroplast. L-tyrosine:2-oxoglutarate aminotransferase (EC 2.6.1.1, 2.6.1.9), encoded by At4g31990.
- Glutamate + 3-(4-Hydroxyphenyl)pyruvate + 0.0241149 prot_P46248 → alpha-Ketoglutarate, 2-Oxoglutarate + H+, proton + L-Tyrosine in the chloroplast. L-tyrosine:2-oxoglutarate aminotransferase (reversible) (EC 2.6.1.1, 2.6.1.9), encoded by At4g31990.
- alpha-Ketoglutarate, 2-Oxoglutarate + H+, proton + L-Tyrosine + 0.00417876 prot_B9DHD3 → Glutamate + 3-(4-Hydroxyphenyl)pyruvate in the chloroplast. L-tyrosine:2-oxoglutarate aminotransferase (EC 2.6.1.1, 2.6.1.9), encoded by At5g10330.
- Glutamate + 3-(4-Hydroxyphenyl)pyruvate + 0.0225682 prot_B9DHD3 → alpha-Ketoglutarate, 2-Oxoglutarate + H+, proton + L-Tyrosine in the chloroplast. L-tyrosine:2-oxoglutarate aminotransferase (reversible) (EC 2.6.1.1, 2.6.1.9), encoded by At5g10330.
- alpha-Ketoglutarate, 2-Oxoglutarate + H+, proton + L-Tyrosine + 0.00438656 prot_P46644 → Glutamate + 3-(4-Hydroxyphenyl)pyruvate in the chloroplast. L-tyrosine:2-oxoglutarate aminotransferase (EC 2.6.1.1, 2.6.1.9), encoded by At5g11520.
- Glutamate + 3-(4-Hydroxyphenyl)pyruvate + 0.0236905 prot_P46644 → alpha-Ketoglutarate, 2-Oxoglutarate + H+, proton + L-Tyrosine in the chloroplast. L-tyrosine:2-oxoglutarate aminotransferase (reversible) (EC 2.6.1.1, 2.6.1.9), encoded by At5g11520.
- O2, oxygen + 3-(4-Hydroxyphenyl)pyruvate + 7.53333 prot_P93836 → Homogentisate + CO2, carbon dioxide in the chloroplast. 4-hydroxyphenylpyruvate:oxygen oxidoreductase (hydroxylating,decarboxylating); 1.13.11.27, encoded by At1g06570.

Genes: At1g71920, At2g22250, At4g31990, At5g10330, At5g11520, At1g06570